Tyrosine metabolism in Enterococcus faecalis B4969
Subsystem of AGORA2 Enterococcus faecalis B4969, a genome-scale metabolic model of Enterococcus faecalis B4969, version 2.01. It holds 5 reactions and 6 genes.

1. 3-Hydroxy-L-Tyrosine Carboxy-Lyase (3HLYTCL), EC 4.1.1.28
   L-dopa + proton -> Carbon dioxide + Dopamine  (cytosol)
   Genes: 1157411.3.625.peg
   MetaNetX MNXR94896

2. prephenate dehydrogenase (PPND), EC 1.3.1.12
   Nicotinamide adenine dinucleotide + Prephenate -> 3-(4-hydroxyphenyl)pyruvate + Carbon dioxide + Nicotinamide adenine dinucleotide - reduced  (cytosol)
   Genes: 1157411.3.1522_15.peg
   MetaNetX MNXR4402

3. Tyrosine Transaminase (TYRTA), EC 2.6.1.1, 2.6.1.5, 2.6.1.57, 2.6.1.9
   2-Oxoglutarate + L-tyrosine <-> 3-(4-hydroxyphenyl)pyruvate + L-glutamate  (cytosol)
   Genes: 1157411.3.157_21.peg or 1157411.3.2236_21.peg or 1157411.3.871_21.peg
   KEGG R00734; MetaNetX MNXR105000

4. PrephenateNADP+ oxidoreductase(decarboxylating) (PPND2), EC 1.3.1.13
   Nicotinamide adenine dinucleotide phosphate + Prephenate -> 3-(4-hydroxyphenyl)pyruvate + Carbon dioxide + Nicotinamide adenine dinucleotide phosphate - reduced  (cytosol)
   Genes: SQS_RS14270
   MetaNetX MNXR4403

5. L-Tyrosine Carboxy-Lyase (TYRCBOX), EC 4.1.1.25, 4.1.1.28
   proton + L-tyrosine -> Carbon dioxide + Tyramine  (cytosol)
   Genes: 1157411.3.625.peg
   KEGG R00736; MetaNetX MNXR104990

Genes: 1157411.3.625.peg, 1157411.3.1522_15.peg, SQS_RS14270, 1157411.3.157_21.peg, 1157411.3.2236_21.peg, 1157411.3.871_21.peg